Vitamin B12 metabolism in Streptococcus pneumoniae GA16242
Subsystem of AGORA2 Streptococcus pneumoniae GA16242, a genome-scale metabolic model of Streptococcus pneumoniae GA16242, version 2.01. It holds 11 reactions and 1 gene.

1. adenosylcobyric acid synthase (glutamine-hydrolysing) (ADCYRS), EC 6.3.5.10
   Adenosyl cobyrinate diamide + 4 ATP + 4 L-glutamine + 4 H2O → adenosyl-cobyric acid + 4 ADP + 4 L-glutamate + 4 H+ + 4 phosphate  (cytosol)
   Genes: 760780.3.1524.peg

2. Cobinamide adenyltransferase (CBIAT), EC 2.5.1.17
   ATP + Cobinamide + H+ ⇌ Adenosyl cobinamide + triphosphate(5-)  (cytosol)

3. Adenosyl cobinamide kinase (ADOCBIK), EC 2.7.1.156
   Adenosyl cobinamide + ATP → Adenosyl cobinamide phosphate + ADP + H+  (cytosol)

4. Adenosyl cobinamide phosphate guanyltransferase (ACBIPGT), EC 2.7.1.156
   Adenosyl cobinamide phosphate + GTP + H+ → Adenosine-GDP-cobinamide + Diphosphate  (cytosol)

5. Adenosylcobalamin 5-phosphate synthase (ADOCBLS), EC 3.1.3.73
   Adenosine-GDP-cobinamide + N1-(alpha-D-ribosyl)-5,6-dimethylbenzimidazole → Adenosylcobalamin + GMP + H+  (cytosol)

6. Oxygen Independent coproporphyrinogen-III oxidase (CPPPGO2), EC 1.3.99.22
   2 S-Adenosyl-L-methionine + Coproporphyrinogen III → 2 CO2 + 2 5-Deoxyadenosine + 2 L-methionine + Protoporphyrinogen IX  (cytosol)

7. protoporphyrinogen oxidase (anaerobic) (PPPGO3), EC 1.3.3.4
   3 Fumarate + Protoporphyrinogen IX → Protoporphyrin + 3 Succinate  (cytosol)

8. alpha-ribazole 5-phosphate phosphatase (RZ5PP), EC 3.1.3.-
   N1-(5-Phospho-alpha-D-ribosyl)-5,6-dimethylbenzimidazole + H2O → phosphate + N1-(alpha-D-ribosyl)-5,6-dimethylbenzimidazole  (cytosol)

9. uroporphyrinogen methyltransferase (UPP3MT), EC 2.1.1.107
   2 S-Adenosyl-L-methionine + Uroporphyrinogen III → 2 S-Adenosyl-L-homocysteine + dihydrosirohydrochlorin + H+  (cytosol)

10. sirohydrochlorin dehydrogenase (NAD) (SHCHD2), EC 1.3.1.76, 2.1.1.107
   dihydrosirohydrochlorin + NAD+ → H+ + NADH + sirohydrochlorin  (cytosol)

11. sirohydrochlorin ferrochelatase (SHCHF), EC 2.1.1.107, 1.3.1.76, 4.99.1.4
   Fe2+ + sirohydrochlorin → 3 H+ + Siroheme  (cytosol)